Lipopolysaccharide Biosynthesis / Recycling in Methylobacterium aquaticum
Subsystem of KBase model GCF_001548015.1, a genome-scale metabolic model of Methylobacterium aquaticum. It holds 10 reactions.
The model file names no subsystems; reactions are grouped by the subsystem or pathway that their identifiers have in BiGG, VMH, KEGG or MetaCyc, so a group may be only a fragment of its pathway.

reaction | equation | compartment | EC | gene rule | PMID
LPS heptose kinase I (LPS core synthesis) | ATP + heptosyl-heptosyl-kdo2-lipidA -> ADP + 4 H+ + phospho-heptosyl-heptosyl-kdo2-lipidA | cytosol | - | - | -
heptosyltransferase III (LPS core synthesis) | ADP-L-glycero-D-manno-heptose + phospho-heptosyl-heptosyl-kdo2-lipidA -> ADP + heptosyl-phospho-heptosyl-heptosyl-kdo2-lipidA | cytosol | - | - | -
LPS heptose kinase II (LPS core synthesis) | ATP + heptosyl-phospho-heptosyl-heptosyl-kdo2-lipidA -> ADP + H+ + phospho-heptosyl-phospho-heptosyl-heptosyl-kdo2-lipidA | cytosol | - | - | -
3-deoxy-D-manno-octulosonic acid transferase III (LPS core biosynthesis) | CMP-KDO + phospho-heptosyl-phospho-heptosyl-heptosyl-kdo2-lipidA -> CMP + H+ + kdo-phospho-heptosyl-phospho-heptosyl-heptosyl-kdo2-lipidA | cytosol | - | - | -
rhamnosyltransferase I (LPS core biosynthesis) | 4 H+ + dTDP-rhamnose + kdo-phospho-heptosyl-phospho-heptosyl-heptosyl-kdo2-lipidA -> dTDP + inner core oligosaccharide lipid A | cytosol | - | - | -
glucosyltransferase I (LPS core synthesis) | UDP-glucose + inner core oligosaccharide lipid A -> UDP + 4 H+ + glucosyl-inner core oligosaccharide lipid A | cytosol | - | - | -
galactosyltransferase I (LPS core synthesis) | UDP-glucose + glucosyl-inner core oligosaccharide lipid A -> UDP + galactosyl-glucosyl-inner core oligosaccharide lipid A | cytosol | - | - | -
glucosyltransferase II (LPS core synthesis) | UDP-glucose + galactosyl-glucosyl-inner core oligosaccharide lipid A -> UDP + glucosyl-galactosyl-glucosyl-inner core oligosaccharide lipid A | cytosol | - | - | -
glucosyltransferase III (LPS core synthesis) | UDP-glucose + glucosyl-galactosyl-glucosyl-inner core oligosaccharide lipid A -> UDP + glucosyl-glucosyl-galactosyl-glucosyl-inner core oligosaccharide lipid A | cytosol | - | - | -
heptosyltransferase IV (LPS core synthesis) | ADP-L-glycero-D-manno-heptose + glucosyl-glucosyl-galactosyl-glucosyl-inner core oligosaccharide lipid A -> ADP + core oligosaccharide lipid A | cytosol | - | - | -